Valine, leucine, and isoleucine metabolism in Helicobacter pylori A45
Subsystem of AGORA2 Helicobacter pylori A45, a genome-scale metabolic model of Helicobacter pylori A45, version 2.01. It holds 13 reactions and 7 genes.
Reactions are grouped by the subsystem they have in other AGORA2 strains.

1. (S)-2-Aceto-2-hydroxybutanoate isomerase, EC 1.1.1.86, 5.4.99.3
   (S)-2-Aceto-2-hydroxybutanoate <-> (R)-3-Hydroxy-3-methyl-2-oxopentanoate  (cytoplasm)
   Genes: WP_001916962.1 or C528_RS12400 or WP_001916962.1 or C528_RS12400

2. (R)-2,3-Dihydroxy-3-methylpentanoate:NADP+ oxidoreductase, EC 1.1.1.86
   (R)-2,3-Dihydroxy-3-methylpentanoate + Nicotinamide adenine dinucleotide phosphate <-> (R)-3-Hydroxy-3-methyl-2-oxopentanoate + proton + Nicotinamide adenine dinucleotide phosphate - reduced  (cytoplasm)
   Genes: WP_001916962.1 or C528_RS12400 or C528_RS12400 or WP_001916962.1

3. Isoleucine Transaminase, EC 2.6.1.42
   2-Oxoglutarate + L-isoleucine <-> 3-methyl-2-oxopentanoate + L-glutamate  (cytoplasm)
   Genes: 1231719.3.886_18.peg

4. 2-oxoisovalerate dehydrogenase (acylating; 3-methyl-2-oxopentanoate), EC 1.2.1.25
   3-methyl-2-oxopentanoate + Coenzyme A + Nicotinamide adenine dinucleotide -> 2-methylbutanoyl-CoA(4-) + Carbon dioxide + Nicotinamide adenine dinucleotide - reduced  (cytoplasm)

5. Leucine Transaminase, EC 2.6.1.42, 2.6.1.6, 2.6.1.67
   2-Oxoglutarate + L-leucine <-> 4-methyl-2-oxopentanoate + L-glutamate  (cytoplasm)
   Genes: 1231719.3.886_18.peg

6. 2-oxoisovalerate dehydrogenase (acylating; 4-methyl-2-oxopentaoate), EC 1.2.1.25
   4-methyl-2-oxopentanoate + Coenzyme A + Nicotinamide adenine dinucleotide <-> Carbon dioxide + Isovaleryl-CoA + Nicotinamide adenine dinucleotide - reduced  (cytoplasm)

7. Valine Transaminase, EC 2.6.1.42, 2.6.1.6
   2-Oxoglutarate + L-valine <-> 3-methyl-2-oxobutanoate + L-glutamate  (cytoplasm)
   Genes: 1231719.3.886_18.peg

8. ketol-acid reductoisomerase (2,3-dihydroxy-3-methylbutanoate), EC 1.1.1.86
   (R)-2,3-Dihydroxy-3-methylbutanoate + Nicotinamide adenine dinucleotide phosphate <-> (S)-2-Acetolactate + proton + Nicotinamide adenine dinucleotide phosphate - reduced  (cytoplasm)
   Genes: 1231719.3.728.peg

9. (S)-2-Acetolactate isomerase, EC 5.4.99.3, 1.1.1.86
   (S)-2-Acetolactate <-> 2-Oxo-3-hydroxyisovalerate  (cytoplasm)
   Genes: 1231719.3.728.peg

10. ketol-acid reductoisomerase (2,3-dihydroxy-3-methylbutanoate), EC 1.1.1.86
   (R)-2,3-Dihydroxy-3-methylbutanoate + Nicotinamide adenine dinucleotide phosphate <-> 2-Oxo-3-hydroxyisovalerate + proton + Nicotinamide adenine dinucleotide phosphate - reduced  (cytoplasm)
   Genes: 1231719.3.728.peg

11. ketol-acid reductoisomerase (2-Acetolactate), EC 1.1.1.86
   (S)-2-Aceto-2-hydroxybutanoate + proton + Nicotinamide adenine dinucleotide phosphate - reduced <-> (R)-2,3-Dihydroxy-3-methylpentanoate + Nicotinamide adenine dinucleotide phosphate  (cytoplasm)
   Genes: 1231719.3.728.peg

12. 2-Methylacetyl-CoA thiolase, EC 2.3.1.16
   2-methylacetoacetyl-CoA(4-) + Coenzyme A -> Acetyl-CoA + Propanoyl-CoA  (cytoplasm)
   Genes: C528_RS09805

13. 3-oxoacid CoA-transferase (Succinyl-CoA: acetoacetate), EC 2.8.3.5
   Acetoacetate + Succinyl-CoA <-> Acetoacetyl-CoA + Succinate  (cytoplasm)
   Genes: C528_RS09795 or C528_RS09800

Genes: WP_001916962.1, C528_RS12400, 1231719.3.728.peg, 1231719.3.886_18.peg, C528_RS09805, C528_RS09795, C528_RS09800